L-isoleucine biosynthesis IV in an organism or community that the file does not name
Subsystem of filtered-Reactions.tbl (DriesClose/Validation-PaRMMoSaHN), a genome-scale metabolic model of an organism or community that the file does not name. It holds 15 reactions and 9 genes.

1. L-Leucine:2-oxoglutarate aminotransferase (rxn00806_c0), EC 2.6.1.42
   2-Oxoglutarate + L-Leucine <-> L-Glutamate + 4MOP  (cytosol)
   Genes: NOEMGP_12645

2. L-Valine:2-oxoglutarate aminotransferase (rxn00903_c0), EC 2.6.1.42
   2-Oxoglutarate + L-Valine <-> L-Glutamate + 3-Methyl-2-oxobutanoate  (cytosol)
   Genes: NOEMGP_12645

3. L-Isoleucine:2-oxoglutarate aminotransferase (rxn01575_c0), EC 2.6.1.42
   2-Oxoglutarate + L-Isoleucine <-> L-Glutamate + 3MOP  (cytosol)
   Genes: NOEMGP_12645

4. 2,3-Dihydroxy-3-methylbutanoate hydro-lyase (rxn00898_c0), EC 4.2.1.9
   2,3-Dihydroxy-isovalerate -> H2O + 3-Methyl-2-oxobutanoate  (cytosol)
   Genes: NOEMGP_08400 or NOEMGP_12845

5. (R)-2,3-Dihydroxy-3-methylbutanoate hydro-lyase (rxn15467_c0), EC 4.2.1.9
   (2R)-2,3-dihydroxy-3-methylbutanoate -> H2O + 3-Methyl-2-oxobutanoate  (cytosol)
   Genes: NOEMGP_08400 or NOEMGP_12845

6. pyruvate:pyruvate acetaldehydetransferase (decarboxylating) (rxn00003_c0), EC 2.2.1.6, 4.1.3.18
   2 Pyruvate + H+ -> CO2 + ALCTT  (cytosol)
   Genes: NOEMGP_08395 or NOEMGP_08555 or NOEMGP_13020 or NOEMGP_13055 or NOEMGP_20030

7. 2-Acetolactate pyruvate-lyase (carboxylating) (rxn02185_c0), EC 2.2.1.6, 4.1.3.18
   ALCTT + TPP <-> Pyruvate + 2-Hydroxyethyl-ThPP  (cytosol)
   Genes: NOEMGP_08395 or NOEMGP_08555 or NOEMGP_13020 or NOEMGP_13055 or NOEMGP_20030

8. pyruvate:thiamin diphosphate acetaldehydetransferase (decarboxylating) (rxn00011_c0), EC 2.2.1.6, 4.1.3.18
   Pyruvate + H+ + TPP -> CO2 + 2-Hydroxyethyl-ThPP  (cytosol)
   Genes: NOEMGP_08395 or NOEMGP_08555 or NOEMGP_13020 or NOEMGP_13055 or NOEMGP_20030

9. (S)-2-Aceto-2-hydroxybutanoate pyruvate-lyase (carboxylating) (rxn03194_c0), EC 2.2.1.6, 4.1.3.18
   2-Hydroxyethyl-ThPP + 2-Oxobutyrate <-> TPP + 2-Aceto-2-hydroxybutanoate  (cytosol)
   Genes: NOEMGP_08395 or NOEMGP_08555 or NOEMGP_13020 or NOEMGP_13055 or NOEMGP_20030

10. (S)-2-Acetolactate pyruvate-lyase (carboxylating) (rxn15491_c0), EC 2.2.1.6, 4.1.3.18
   TPP + (2S)-2-hydroxy-2-methyl-3-oxobutanoate <-> Pyruvate + 2-Hydroxyethyl-ThPP  (cytosol)
   Genes: NOEMGP_08395 or NOEMGP_08555 or NOEMGP_13020 or NOEMGP_13055 or NOEMGP_20030

11. pyruvate:2-oxobutanoate acetaldehydetransferase (decarboxylating) (rxn08043_c0), EC 2.2.1.6, 4.1.3.18
   Pyruvate + H+ + 2-Oxobutyrate -> CO2 + 2-Aceto-2-hydroxybutanoate  (cytosol)
   Genes: NOEMGP_08395 or NOEMGP_08555 or NOEMGP_13020 or NOEMGP_13055 or NOEMGP_20030

12. ketol-acid reductoisomerase (2-Acetolactate) (rxn08764_c0), EC 1.1.1.86, 1.1.1.89
   H+ + NADPH + 2-Aceto-2-hydroxybutanoate <-> NADP + 2,3-Dihydroxy-3-methylvalerate  (cytosol)
   Genes: NOEMGP_05720

13. (R)-2,3-Dihydroxy-3-methylpentanoate hydro-lyase (rxn03437_c0), EC 4.2.1.9
   2,3-Dihydroxy-3-methylvalerate -> H2O + 3MOP  (cytosol)
   Genes: NOEMGP_08400 or NOEMGP_12845

14. dihydroxy-acid dehydratase (2,3-dihydroxy-3-methylpentanoate) (rxn09889_c0), EC 4.2.1.9
   2,3-Dihydroxy-3-methylvalerate -> H2O + (R)-2-Oxo-3-methylpentanoate  (cytosol)
   Genes: NOEMGP_08400 or NOEMGP_12845

15. pyruvate:pyruvate acetaldehydetransferase (decarboxylating) (rxn15021_c0), EC 2.2.1.6, 4.1.3.18
   2 Pyruvate + H+ -> CO2 + (2S)-2-hydroxy-2-methyl-3-oxobutanoate  (cytosol)
   Genes: NOEMGP_08395 or NOEMGP_08555 or NOEMGP_13020 or NOEMGP_13055 or NOEMGP_20030

Genes: NOEMGP_08395, NOEMGP_08555, NOEMGP_13020, NOEMGP_13055, NOEMGP_20030, NOEMGP_12645, NOEMGP_08400, NOEMGP_12845, NOEMGP_05720